One subsystem of S50_minglc_871_04-11-2021 (andreas-wagner-uzh/community-assembly-2022), a genome-scale metabolic model of an organism or community that the file does not name: 4 reactions.
The model file names no subsystems; reactions are grouped by the subsystem or pathway that their identifiers have in BiGG, VMH, KEGG or MetaCyc, so a group may be only a fragment of its pathway.

reaction | equation | compartment | EC | gene rule | PMID
rxn03807 | dTDP-4-oxo-6-deoxy-D-glucose ⇌ H2O + dTDP-3,4-dioxo-2,6-dideoxy-D-glucose | cytosol | - | - | -
dTDP-4-amino-4,6-dideoxy-D-glucose:2-oxoglutarate aminotransferase | L-Glutamate + dTDP-4-oxo-6-deoxy-D-glucose → 2-Oxoglutarate + dtdp4addg | cytosol | - | - | -
rxn04290 | dTDP-4-oxo-6-deoxy-D-glucose → H2O + dTDP 1-ester with (6R)-5,6-dihydro-4-hydroxy-6-methyl-5-oxo-2H-pyran | cytosol | - | - | -
rxn04292 | NADPH + H+ + dTDP 1-ester with (6R)-5,6-dihydro-4-hydroxy-6-methyl-5-oxo-2H-pyran → NADP + dTDP-4-oxo-2,6-dideoxy-alpha-D-glucose | cytosol | - | - | -

Subsystem: Polyketide sugar unit biosynthesis